pyrimidine deoxyribonucleotide phosphorylation in Roseicyclus elongatus
Subsystem of Roseibacterium-elongatum (paromita98/RECONSTRUCTION-OF-GENOME-SCALE-METABOLIC-MODEL), a genome-scale metabolic model of Roseicyclus elongatus. It holds 15 reactions and 1 gene.

reaction | equation | compartment | EC | gene rule | PMID
ATP:2'-deoxy-5-hydroxymethylcytidine-5'-diphosphate phosphotransferase | ATP + 2'-Deoxy-5-hydroxymethylcytidine-5'-diphosphate <=> ADP + 2'-Deoxy-5-hydroxymethylcytidine-5'-triphosphate | cytosol | 2.7.4.6 | NZ_CP004372_1_3064454_3064035 | -
ATP:UDP phosphotransferase | ATP + UDP <=> ADP + UTP | cytosol | 2.7.4.6 | NZ_CP004372_1_3064454_3064035 | -
ATP:GDP phosphotransferase | ATP + GDP <=> ADP + GTP | cytosol | 2.7.4.6 | NZ_CP004372_1_3064454_3064035 | -
ATP:nucleoside-diphosphate phosphotransferase | ATP + NDP <=> ADP + NTP | cytosol | 2.7.4.6 | NZ_CP004372_1_3064454_3064035 | -
ATP:CDP phosphotransferase | ATP + CDP <=> ADP + CTP | cytosol | 2.7.4.6 | NZ_CP004372_1_3064454_3064035 | -
ATP:IDP phosphotransferase | ATP + IDP <=> ADP + ITP | cytosol | 2.7.4.6 | NZ_CP004372_1_3064454_3064035 | -
ATP:dADP phosphotransferase | ATP + dADP <=> ADP + dATP | cytosol | 2.7.4.6 | NZ_CP004372_1_3064454_3064035 | -
ATP:dGDP phosphotransferase | ATP + dGDP <=> ADP + dGTP | cytosol | 2.7.4.6 | NZ_CP004372_1_3064454_3064035 | -
ATP:dTMP phosphotransferase | H+ + ATP + dTMP <=> ADP + dTDP | cytosol | 2.7.4.12, 2.7.4.13, 2.7.4.9 | - | -
ATP:dTDP phosphotransferase | ATP + dTDP <=> ADP + TTP | cytosol | 2.7.4.6 | NZ_CP004372_1_3064454_3064035 | -
ATP:dUMP phosphotransferase | H+ + ATP + dUMP <=> ADP + dUDP | cytosol | 2.7.4.12, 2.7.4.13, 2.7.4.9 | - | -
ATP:dUDP phosphotransferase | ATP + dUDP <=> ADP + dUTP | cytosol | 2.7.4.6 | NZ_CP004372_1_3064454_3064035 | -
ATP:dCDP phosphotransferase | ATP + dCDP <=> ADP + dCTP | cytosol | 2.7.4.6 | NZ_CP004372_1_3064454_3064035 | -
ATP:dIDP phosphotransferase | ATP + dIDP <=> ADP + dITP | cytosol | 2.7.4.6 | NZ_CP004372_1_3064454_3064035 | -
ATP:deoxynucleoside-phosphate phosphotransferase | ATP + Deoxynucleoside phosphate <=> ADP + Deoxynucleoside diphosphate | cytosol | 2.7.4.25, 2.7.4.14, 2.7.4.13 | - | -